Tyrosine metabolism in Acinetobacter baumannii strain 470.1288
Subsystem of iCN718 strain model 470.1288, a genome-scale metabolic model of Acinetobacter baumannii strain 470.1288. It holds 17 reactions and 38 genes.

- 5-Carboxymethyl-2-hydroxymuconate → 5-Carboxy-2-oxohept-3-enedioate in the cytosol. 5 carboxymethyl 2 hydroxymuconate delta isomerase (EC 5.3.3.10), encoded by ABAYE1465.
- 4 Maleylacetoacetate C8H6O6 → 4 Fumarylacetoacetate C8H6O6 in the cytosol. Maleylacetoacetate isomerase (EC 5.2.1.2), encoded by ABAYE0067.
- 4 Fumarylacetoacetate C8H6O6 + H2O ⇌ Acetoacetate + Fumarate + H+ in the cytosol. Fumarylacetoacetase (EC 3.7.1.2), encoded by ABAYE0068.
- 3,4-Dihydroxymandelaldehyde + H+ + Nicotinamide adenine dinucleotide - reduced ⇌ 3,4-Dihydroxyphenylethyleneglycol + Nicotinamide adenine dinucleotide in the cytosol. 3,4-Dihydroxyphenylethyleneglycol NAD+ oxidoreductase (EC 1.1.1.1), encoded by ABAYE0763 or ABAYE1463 or ABAYE1522 or ABAYE1861 or p2ABAYE0004 or p3ABAYE0020 or p3ABAYE0024.
- 2-Oxoglutarate + L-Tyrosine ⇌ 3-(4-Hydroxyphenyl)pyruvate + L-Glutamate in the cytosol. Tyrosine transaminase (EC 2.6.1.1, 2.6.1.5, 2.6.1.57), encoded by ABAYE3130 or ABAYE3795 or ABAYE0951.
- 3-(4-Hydroxyphenyl)pyruvate + O2 → CO2 + Homogentisate in the cytosol. 4 Hydroxyphenylpyruvateoxygen oxidoreductase (EC 1.13.11.27), encoded by ABAYE0064.
- Homogentisate + Nicotinamide adenine dinucleotide phosphate - reduced + O2 ⇌ CO2 + Genald + Nicotinamide adenine dinucleotide phosphate in the cytosol. HGENT, no gene assigned.
- Nicotinamide adenine dinucleotide - reduced + O2 + Tyramine ⇌ Dopamine + Nicotinamide adenine dinucleotide in the cytosol. FBFM2, encoded by ABAYE0129 or ABAYE0435 or ABAYE2606 or ABAYE2614.
- Dopamine + O2 ⇌ 3,4-Dihydroxyphenylacetaldehyde + Hydrogen peroxide + Ammonium in the cytosol. CAOPT3, encoded by tynA [ABAYE1710].
- 2-L-Carboxy-2,3-dihydroindole-5,6-quinone + H+ ⇌ CO2 + Dopamine in the cytosol. DPCHR, encoded by ABAYE1027.
- CO2 + Dopamine ⇌ Dhi562 in the cytosol. DHI56, no gene assigned.
- 4-Hydroxyphenylacetaldehyde + Nicotinamide adenine dinucleotide phosphate - reduced + O2 ⇌ S)-4-Hydroxymandelonitrile + Nicotinamide adenine dinucleotide phosphate in the cytosol. FBFM3, encoded by ABAYE0129 or ABAYE0435 or ABAYE2606 or ABAYE2614.
- H2O + H+ + 3-hydroxyphenylacetate + Nicotinamide adenine dinucleotide - reduced + O2 ⇌ 3-4-Dihydroxyphenylacetate + Nicotinamide adenine dinucleotide in the cytosol. FLAVO2, encoded by ABAYE3078.
- 4-Hydroxyphenylacetate + H+ + Nicotinamide adenine dinucleotide - reduced + O2 ⇌ 3-4-Dihydroxyphenylacetate + H2O + Nicotinamide adenine dinucleotide in the cytosol. 4 hydroxyphenylacetate 3 monooxygenase nadh (EC 1.14.14.9), encoded by ABAYE3078.
- O2 + Tyramine ⇌ 4-Hydroxyphenylacetate + Hydrogen peroxide + Ammonium in the cytosol. CAOPT2, encoded by tynA [ABAYE1710].
- N-methyltyraminium + S-Adenosyl-L-methionine ⇌ Hordenine + S-Adenosyl-L-homocysteine in the cytosol. OMP, encoded by ABAYE0624 or ABAYE2481 or ABAYE2566 or ABAYE2771 or ABAYE2871.
- Glycine + 4 Hydroxyphenylacetyl CoA C29H42N7O18P3S ⇌ Coenzyme A + 4-Hydroxyphenylacetylglycine in the cytosol. BKCT, encoded by ABAYE0497 or ABAYE0625 or ABAYE1513 or ABAYE1675 or ABAYE1715 or ABAYE2153 or ABAYE2367 or ABAYE2457 or ABAYE2483 or ABAYE3572 or ABAYE3588 or ABAYE3697.